Tryptophan metabolism in Levilactobacillus brevis
Subsystem of 1580.66 (emmamglass/ProbioticsAndWomensHealth), a genome-scale metabolic model of Levilactobacillus brevis. It holds 8 reactions and 11 genes.
The model file names no subsystems; reactions are grouped by the subsystem or pathway that their identifiers have in BiGG, VMH, KEGG or MetaCyc, so a group may be only a fragment of its pathway.
Gene identifiers with a prefix, such as vbc:C5Q97_12290, appear to be sequence matches in KEGG and can belong to other species.

1. Acetyl-CoA:aralkylamine N-acetyltransferase, EC 2.3.1.87
   Serotonin + Acetyl-CoA -> N-Acetylserotonin + CoA + H+  (cytosol)
   Genes: vbc:C5Q97_12290

2. Hydorogen-peroxide:hydrogen-peroxide oxidoreductase, EC 1.11.1.21, 1.11.1.6
   2 3-Hydroxyanthranilate + 4 O2 -> 2 O2- + Cinnavalininate + 2 H2O2 + 2 H+  (cytosol)
   Genes: rsa:RSal33209_0845 or lbr:LVIS_0906

3. Indole Acetamide Hydrolase, EC 3.5.1.4
   Indole-3-acetamide + H2O -> Indoleacetate + NH3  (cytosol)
   Genes: lko:ABN16_02615 or lzy:LZ3411_2107 or lbr:LVIS_1426 or vei:Veis_0353 or lagg:B0E33_10030

4. Indole-3-acetaldehyde:NAD+ oxidoreductase, EC 1.2.1.3
   Indoleacetaldehyde + H2O + NAD <-> NADH + 2 H+ + Indoleacetate  (cytosol)
   Genes: bxe:Bxe_A0172

5. 2-Aminomuconate Aminohydrolase, EC 3.5.99.5
   o-Aminomuconate + H2O -> 4-Oxalocrotonate + NH3  (cytosol)
   Genes: sufl:FIL70_14010

6. 2-Amino-3-carboxymuconate semialdehyde carboxy-lyase, EC 4.1.1.45
   2-Amino-3-carboxymuconate semialdehyde + H+ -> 2-Aminomuconate semialdehyde + CO2  (cytosol)
   Genes: skr:BRX40_06715

7. 5-Hydroxyindoleacetaldehyde:NAD+ oxidoreductase, EC 1.2.1.3
   5-Hydroxyindoleacetaldehyde + H2O + NAD <-> 5-Hydroxyindoleacetate + NADH + 2 H+  (cytosol)
   Genes: bxe:Bxe_A0172

8. 2-Oxoadipate Dehydrogenase Complex, EC 1.2.4.2, 1.8.1.4, 2.3.1.61
   NAD + CoA + 2-Oxoadipate <-> Glutaryl-CoA + NADH + CO2  (cytosol)

Genes: vbc:C5Q97_12290, rsa:RSal33209_0845, lbr:LVIS_0906, lko:ABN16_02615, lzy:LZ3411_2107, lbr:LVIS_1426, vei:Veis_0353, lagg:B0E33_10030, sufl:FIL70_14010, skr:BRX40_06715, bxe:Bxe_A0172